Valine, leucine and isoleucine biosynthesis in Legionella pneumophila 2300/99 Alcoy
Subsystem of 423212.4 (emmamglass/PATHGENN), a genome-scale metabolic model of Legionella pneumophila 2300/99 Alcoy. It holds 4 reactions and 3 genes.
The model file names no subsystems; reactions are grouped by the subsystem or pathway that their identifiers have in BiGG, VMH, KEGG or MetaCyc, so a group may be only a fragment of its pathway.
Identifiers like lhk:LHK_02491 are KEGG genes, often of other species, which seem to stand in for this genome's matching genes.

reaction | equation | compartment | EC | gene rule | PMID
Valine--Pyruvate Aminotransferase | L-Valine + Pyruvate ⇌ 3-Methyl-2-oxobutanoate + L-Alanine | cytosol | 2.6.1.66 | lhk:LHK_02491 | -
L-Isoleucine:NAD+ oxidoreductase(deaminating) | L-Isoleucine + H2O + NAD ⇌ 3MOP + NADH + NH3 + H+ | cytosol | 1.4.1.9 | lpc:LPC_1745 | -
Acetolactate Synthase | Pyruvate + H+ + 2-Oxobutyrate ⇌ CO2 + 2-Aceto-2-hydroxybutanoate | cytosol | 2.2.1.6 | rub:GBA63_11955 | -
(S)-2-acetolactate pyruvate-lyase (carboxylating) | 2 Pyruvate + H+ → CO2 + (2S)-2-hydroxy-2-methyl-3-oxobutanoate | cytosol | 2.2.1.6, 4.1.3.18 | rub:GBA63_11955 | -